Cardiolipin Biosynthesis CL(i-14:0/i-15:0/i-19:0/a-21:0)[rac] (PW539042)

Organism: Mus musculus
Category: Metabolic
Propagated by homology from PW450482

Summary
Cardiolipin (CL) is an important component of the inner mitochondrial membrane where it constitutes about 20% of the total lipid composition. It is essential for the optimal function of numerous enzymes that are involved in mitochondrial energy metabolism (Wikipedia). Cardiolipin biosynthesis occurs mainly in the mitochondria, but there also exists an alternative synthesis route for CDP-diacylglycerol that takes place in the endoplasmic reticulum. This second route may supplement this pathway. All membrane-localized enzymes are coloured dark green in the image. First, dihydroxyacetone phosphate (or glycerone phosphate) from glycolysis is used by the cytosolic enzyme glycerol-3-phosphate dehydrogenase [NAD(+)] to synthesize sn-glycerol 3-phosphate. Second, the mitochondrial outer membrane enzyme glycerol-3-phosphate acyltransferase esterifies an acyl-group to the sn-1 position of sn-glycerol 3-phosphate to form 1-acyl-sn-glycerol 3-phosphate (lysophosphatidic acid or LPA). Third, the enzyme 1-acyl-sn-glycerol-3-phosphate acyltransferase converts LPA into phosphatidic acid (PA or 1,2-diacyl-sn-glycerol 3-phosphate) by esterifying an acyl-group to the sn-2 position of the glycerol backbone. PA is then transferred to the inner mitochondrial membrane to continue cardiolipin synthesis. Fourth, magnesium-dependent phosphatidate cytidylyltransferase catalyzes the conversion of PA into CDP-diacylglycerol. Fifth, CDP-diacylglycerol--glycerol-3-phosphate 3-phosphatidyltransferase synthesizes phosphatidylglycerophosphate (PGP). Sixth, phosphatidylglycerophosphatase and protein-tyrosine phosphatase dephosphorylates PGP to form phosphatidylglycerol (PG). Last, cardiolipin synthase catalyzes the synthesis of cardiolipin by transferring a phosphatidyl group from a second CDP-diacylglycerol to PG. It requires a divalent metal cation cofactor.

Proteins
Glycerol-3-phosphate dehydrogenase [NAD(+)], cytoplasmic (Gpd1, P13707); Glycerol-3-phosphate dehydrogenase [NAD(+)], cytoplasmic (Gpd1, Q5DTS5); 1-Acyl-sn-glycerol-3-phosphate acyltransferase epsilon (Agpat5, Q9D1E8); 1-acyl-sn-glycerol-3-phosphate acyltransferase epsilon (Agpat5, Q8CGN6); Phosphatidate cytidylyltransferase 2 (Cds2, Q99L43); Phosphatidate cytidylyltransferase 2 (Cds2, Q6NSU1); CDP-diacylglycerol--glycerol-3-phosphate 3-phosphatidyltransferase, mitochondrial (Pgs1, Q8BHF7); CDP-diacylglycerol--glycerol-3-phosphate 3-phosphatidyltransferase, mitochondrial (Pgs1, Q8R4R7); Phosphatidylglycerophosphatase and protein-tyrosine phosphatase 1 (Ptpmt1, Q66GT5); Phosphatidylglycerophosphatase and protein-tyrosine phosphatase 1 (Ptpmt1, Q9D622); Glycerol-3-phosphate acyltransferase; Cardiolipin synthase

Genes in the diagram
Gpam, Crls1

Metabolites
CDP-DG(i-14:0/i-15:0); CDP-DG(i-19:0/a-21:0); Coenzyme A; Cytidine monophosphate; Cytidine triphosphate; Dihydroxyacetone phosphate; Glycerol 3-phosphate; Hydrogen Ion; Isopentadecanoyl-CoA; Isotetradecanoyl-CoA; LysoPA(i-14:0/0:0); NAD; NADH; PA(i-14:0/i-15:0); PG(16:0/16:0); PGP(i-14:0/i-15:0); Phosphate; Pyrophosphate; Water

Reactions among these elements
1. Dihydroxyacetone phosphate + NADH => Glycerol 3-phosphate + NAD; enzyme: Glycerol-3-phosphate dehydrogenase [NAD(+)], cytoplasmic (Gpd1)
2. Isotetradecanoyl-CoA + Glycerol 3-phosphate => Coenzyme A + LysoPA(i-14:0/0:0); enzyme: Glycerol-3-phosphate acyltransferase
3. LysoPA(i-14:0/0:0) + Isopentadecanoyl-CoA => PA(i-14:0/i-15:0) + Coenzyme A; enzyme: 1-Acyl-sn-glycerol-3-phosphate acyltransferase epsilon
4. Cytidine triphosphate + PA(i-14:0/i-15:0) => Pyrophosphate + CDP-DG(i-14:0/i-15:0); enzyme: Phosphatidate cytidylyltransferase 2
5. CDP-DG(i-14:0/i-15:0) + Glycerol 3-phosphate => PGP(i-14:0/i-15:0) + Cytidine monophosphate; enzyme: CDP-diacylglycerol--glycerol-3-phosphate 3-phosphatidyltransferase, mitochondrial